Riboflavin metabolism in an organism or community that the file does not name
Subsystem of Model Exported from COBRA Toolbox (emilpaulitz/PCM), a genome-scale metabolic model of an organism or community that the file does not name. It holds 16 reactions and 5 genes.

1. FADH2:NADP+ oxidoreductase (reversible), EC 1.5.1.30, 1.5.1.45
   NADP+ + FADH2 + 0.447505 prot_standard => NADPH + FAD; Flavin adenine dinucleotide + H+, proton  (chloroplast)
   Note: Added for modeling purpose. Some way of activating FAD must be present

2. FAD nucleotidohydrolase; 3.6.1.18
   H2O, water + FAD; Flavin adenine dinucleotide + 3.06131e-06 prot_G00652 => Adenosine 5-monophosphate + FMN; Riboflavin-5-phosphate + 2 H+, proton  (chloroplast)
   Genes: ATSus_1_2G41000

3. FAD synthase; 2.7.7.2
   Adenosine 5-triphosphate + FMN; Riboflavin-5-phosphate + H+, proton + 0.447505 prot_standard => Diphosphate, Pyrophosphate + FAD; Flavin adenine dinucleotide  (chloroplast)

4. FADH2:NADP+ oxidoreductase, EC 1.5.1.30, 1.5.1.45
   NADPH + FAD; Flavin adenine dinucleotide + H+, proton + 0.447505 prot_standard => NADP+ + FADH2  (chloroplast)
   Note: Added for modeling purpose. Some way of activating FAD must be present

5. GTP 7,8-8,9-dihydrolase (diphosphate-forming) (reversible), EC 3.5.4.25
   2 Orthophosphate + Formate + H+, proton + 2,5-Diamino-6-(5-phospho-D-ribosylamino)pyrimidin-4(3H)-one + 0.0316763 prot_G01536 => 4 H2O, water + Guanosine triphosphate  (chloroplast)
   Genes: ATSus_1_5G62790

6. GTP 7,8-8,9-dihydrolase (diphosphate-forming), EC 3.5.4.25
   4 H2O, water + Guanosine triphosphate + 0.0316763 prot_G01536 => 2 Orthophosphate + Formate + H+, proton + 2,5-Diamino-6-(5-phospho-D-ribosylamino)pyrimidin-4(3H)-one  (chloroplast)
   Genes: ATSus_1_5G62790

7. riboflavin kinase; 2.7.1.26
   Adenosine 5-triphosphate + H+, proton + Riboflavin + 0.447505 prot_standard => Adenosine 5-diphosphate + FMN; Riboflavin-5-phosphate  (chloroplast)

8. aminodioxyphosphoribosylaminopyrimidine reductase; 1.1.1.193
   NADPH + H+, proton + 5-Amino-6-(5'-phosphoribosylamino)uracil + 1.67493 prot_G01001 => NADP+ + 5-Amino-6-(5'-phospho-D-ribitylamino)uracil  (chloroplast)
   Genes: ATSus_1_4G28070

9. 5-amino-6-(5-phospho-D-ribitylamino)uracil phosphohydrolase, EC 3.1.3.104
   H2O, water + 5-Amino-6-(5'-phospho-D-ribitylamino)uracil + 3.51756 prot_G01128 => Orthophosphate + 2 H+, proton + 5-Amino-6-(1-D-ribitylamino)uracil  (chloroplast)
   Genes: ATSus_1_4G18730

10. diaminohydroxyphosphoribosylaminopyrimidine deaminase; 3.5.4.26
   H2O, water + H+, proton + 2,5-Diamino-6-(5-phospho-D-ribosylamino)pyrimidin-4(3H)-one + 2.45614 prot_G01001 => 5-Amino-6-(5'-phosphoribosylamino)uracil + Ammonia  (chloroplast)
   Genes: ATSus_1_4G28070

11. lumazine synthase; 2.5.1.78 (reversible)
   2 H2O, water + Orthophosphate + 2 H+, proton + 6,7-Dimethyl-8-(D-ribityl)lumazine + 0.447505 prot_standard => 5-Amino-6-(1-D-ribitylamino)uracil + L-3,4-Dihydroxybutan-2-one 4-phosphate  (chloroplast)

12. lumazine synthase; 2.5.1.78
   5-Amino-6-(1-D-ribitylamino)uracil + L-3,4-Dihydroxybutan-2-one 4-phosphate + 0.447505 prot_standard => 2 H2O, water + Orthophosphate + 2 H+, proton + 6,7-Dimethyl-8-(D-ribityl)lumazine  (chloroplast)

13. 5-amino-6-(5-phospho-D-ribitylamino)uracil phosphohydrolase (reversible), EC 3.1.3.104
   Orthophosphate + 2 H+, proton + 5-Amino-6-(1-D-ribitylamino)uracil + 3.51756 prot_G01128 => H2O, water + 5-Amino-6-(5'-phospho-D-ribitylamino)uracil  (chloroplast)
   Genes: ATSus_1_4G18730

14. D-ribulose 5-phosphate formate-lyase (L-3,4-dihydroxybutan-2-one 4-phosphate-forming), EC 4.1.99.12
   H+, proton + Ribulose 5-phosphate + 1.95488 prot_G01536 => Formate + L-3,4-Dihydroxybutan-2-one 4-phosphate  (chloroplast)
   Genes: ATSus_1_5G62790

15. riboflavin synthase; 2.5.1.9
   2 6,7-Dimethyl-8-(D-ribityl)lumazine + 249.053 prot_G00627 => Riboflavin + 5-Amino-6-(1-D-ribitylamino)uracil  (chloroplast)
   Genes: ATSus_1_2G20500

16. riboflavin transporter
   Riboflavin [chloroplast] => Riboflavin [cytosol]
   Note: Riboflavin produced in chloroplasts and metabolized in plastid, cytosol, mitochondrion according to Sandoval et al 2008 ( 10.1074/jbc.M803416200 )

Genes: ATSus_1_2G20500, ATSus_1_2G41000, ATSus_1_5G62790, ATSus_1_4G28070, ATSus_1_4G18730